# Cardiolipin Biosynthesis CL(18:4(6Z,9Z,12Z,15Z)/20:5(5Z,8Z,11Z,14Z,17Z)/18:4(6Z,9Z,12Z,15Z)/18:1(9Z)) (SMP0220332)

Organism: Homo sapiens
Category: Metabolite Pathway / Metabolic

## Description
Cardiolipin (CL) is an important component of the inner mitochondrial membrane where it constitutes about 20% of the total lipid composition. It is essential for the optimal function of numerous enzymes that are involved in mitochondrial energy metabolism (Wikipedia). Cardiolipin biosynthesis occurs mainly in the mitochondria, but there also exists an alternative synthesis route for CDP-diacylglycerol that takes place in the endoplasmic reticulum. This second route may supplement this pathway. All membrane-localized enzymes are coloured dark green in the image. First, dihydroxyacetone phosphate (or glycerone phosphate) from glycolysis is used by the cytosolic enzyme glycerol-3-phosphate dehydrogenase [NAD(+)] to synthesize sn-glycerol 3-phosphate. Second, the mitochondrial outer membrane enzyme glycerol-3-phosphate acyltransferase esterifies an acyl-group to the sn-1 position of sn-glycerol 3-phosphate to form 1-acyl-sn-glycerol 3-phosphate (lysophosphatidic acid or LPA). Third, the enzyme 1-acyl-sn-glycerol-3-phosphate acyltransferase converts LPA into phosphatidic acid (PA or 1,2-diacyl-sn-glycerol 3-phosphate) by esterifying an acyl-group to the sn-2 position of the glycerol backbone. PA is then transferred to the inner mitochondrial membrane to continue cardiolipin synthesis. Fourth, magnesium-dependent phosphatidate cytidylyltransferase catalyzes the conversion of PA into CDP-diacylglycerol. Fifth, CDP-diacylglycerol--glycerol-3-phosphate 3-phosphatidyltransferase synthesizes phosphatidylglycerophosphate (PGP). Sixth, phosphatidylglycerophosphatase and protein-tyrosine phosphatase dephosphorylates PGP to form phosphatidylglycerol (PG). Last, cardiolipin synthase catalyzes the synthesis of cardiolipin by transferring a phosphatidyl group from a second CDP-diacylglycerol to PG. It requires a divalent metal cation cofactor.

## Reactions among these elements
1. Dihydroxyacetone phosphate + NADH => Glycerol 3-phosphate + NAD; catalysed by Glycerol-3-phosphate dehydrogenase [NAD(+)], cytoplasmic (GPD1)
2. Stearidonoyl-CoA + Glycerol 3-phosphate => Coenzyme A + LysoPA(18:4(6Z,9Z,12Z,15Z)/0:0); catalysed by Glycerol-3-phosphate acyltransferase (GPAM)
3. LysoPA(18:4(6Z,9Z,12Z,15Z)/0:0) + Eicosapentaenoyl-CoA => Coenzyme A + PA(18:4(6Z,9Z,12Z,15Z)/20:5(5Z,8Z,11Z,14Z,17Z)); catalysed by 1-Acyl-sn-glycerol-3-phosphate acyltransferase epsilon

## Proteins
Glycerol-3-phosphate dehydrogenase [NAD(+)], cytoplasmic (GPD1, P21695); 1-Acyl-sn-glycerol-3-phosphate acyltransferase epsilon (AGPAT5, Q9NUQ2); Phosphatidate cytidylyltransferase 2 (CDS2, O95674); CDP-diacylglycerol--glycerol-3-phosphate 3-phosphatidyltransferase, mitochondrial (PGS1, Q32NB8); Phosphatidylglycerophosphatase and protein-tyrosine phosphatase 1 (PTPMT1, Q8WUK0); Cardiolipin synthase (CRLS1, Q9UJA2); Glycerol-3-phosphate acyltransferase

## Genes in the diagram
GPAM

## Metabolites
Coenzyme A; Cytidine monophosphate; Cytidine triphosphate; Dihydroxyacetone phosphate; Eicosapentaenoyl-CoA; Glycerol 3-phosphate; Hydrogen Ion; LysoPA(18:4(6Z,9Z,12Z,15Z)/0:0); NAD; NADH; PA(18:4(6Z,9Z,12Z,15Z)/20:5(5Z,8Z,11Z,14Z,17Z)); PG(16:0/16:0); Phosphate; Pyrophosphate; Stearidonoyl-CoA; Water

## References
PMID 16678169, PMID 21173190, PMID 22409430, PMID 18238778, PMID 16460752, PMID 24549054, PMID 7772607, PMID 14702039, PMID 17974005